Valine, leucine, and isoleucine metabolism in Achromobacter xylosoxidans
Subsystem of Achromobacter xylosoxidans GCA_001815885.1 (cristalzucsd/Achromobacter_xylosoxidans), a genome-scale metabolic model of Achromobacter xylosoxidans. It holds 16 reactions and 21 genes.
The model file names no subsystems; reactions are grouped by the subsystem or pathway that their identifiers have in BiGG, VMH, KEGG or MetaCyc, so a group may be only a fragment of its pathway.

1. 3-isopropylmalate dehydrogenase, EC 1.1.1.85
   NAD+ + 3-Carboxy-2-hydroxy-4-methylpentanoate → H+ + NADH + 3-Carboxy-4-methyl-2-oxopentanoate  (cytoplasm)
   Genes: G_OFS47484__46__1 [OFS47484.1] or G_OFS69773__46__1 [OFS69773.1]
   Rhea 10894, 10893; KEGG R04426; MetaNetX MNXR100878

2. 2-Oxo-4-methyl-3-carboxypentanoate decarboxylation, EC 1.1.1.85
   H+ + 3-Carboxy-4-methyl-2-oxopentanoate → 4-Methyl-2-oxopentanoate + CO2  (cytoplasm)
   Genes: G_OFS47484__46__1 [OFS47484.1]
   Rhea 25078, 25080; KEGG R01652; MetaNetX MNXR102180

3. Leucine transaminase, EC 2.6.1.42, 2.6.1.6, 2.6.1.67
   4-Methyl-2-oxopentanoate + L-Glutamate ⇌ 2-Oxoglutarate + L-Leucine  (cytoplasm)
   Genes: G_OFS43919__46__1 [OFS43919.1] or G_OFS31322__46__1 [OFS31322.1]
   Rhea 18323, 18324; KEGG R01090; MetaNetX MNXR96229

4. Isoleucine transaminase, EC 2.6.1.42
   2-Oxoglutarate + L-Isoleucine ⇌ L-Glutamate + (S)-3-Methyl-2-oxopentanoate  (cytoplasm)
   Genes: G_OFS43919__46__1 [OFS43919.1] or G_OFS31322__46__1 [OFS31322.1]
   Rhea 24803, 24802; KEGG R02199; MetaNetX MNXR96228

5. Valine transaminase, EC 2.6.1.42, 2.6.1.6
   2-Oxoglutarate + L-Valine ⇌ L-Glutamate + 3-Methyl-2-oxobutanoate  (cytoplasm)
   Genes: G_OFS27006__46__1 [OFS27006.1] or G_OFS43919__46__1 [OFS43919.1] or G_OFS43919__46__1 [OFS43919.1]
   Rhea 24813, 24816; KEGG R01214; MetaNetX MNXR96230

6. 2-isopropylmalate synthase, EC 2.3.3.13
   Acetyl-CoA + 3-Methyl-2-oxobutanoate + H2O → H+ + 3-Carboxy-3-hydroxy-4-methylpentanoate + CoA  (cytoplasm)
   Genes: G_OFS28994__46__1 [OFS28994.1] or G_OFS32503__46__1 [OFS32503.1]
   Rhea 21527, 21525; KEGG R01213; MetaNetX MNXR100879

7. 2-isopropylmalate hydratase, EC 4.2.1.33
   2-Isopropylmaleate + H2O ⇌ 3-Carboxy-3-hydroxy-4-methylpentanoate  (cytoplasm)
   Genes: (G_OFS57466__46__1 [OFS57466.1] or G_OFS47482__46__1 [OFS47482.1]) and (G_OFS47483__46__1 [OFS47483.1] or G_OFS57467__46__1 [OFS57467.1])
   Rhea 16293, 16295; KEGG R03968; MetaNetX MNXR100826

8. Valine-pyruvate aminotransferase, EC 2.6.1.66
   3-Methyl-2-oxobutanoate + L-Alanine ⇌ L-Valine + Pyruvate  (cytoplasm)
   Genes: G_OFS50430__46__1 [OFS50430.1]
   Rhea 22915, 22914; KEGG R01215; MetaNetX MNXR105217

9. 2-aceto-2-hydroxybutanoate synthase, EC 2.2.1.6
   H+ + 2-Oxobutanoate + Pyruvate → (S)-2-Aceto-2-hydroxybutanoate + CO2  (cytoplasm)
   Genes: (G_OFS36746__46__1 [OFS36746.1] or G_OFS36746__46__1 [OFS36746.1]) and G_OFS36747__46__1 [OFS36747.1]
   Rhea 27657, 27655; KEGG R08648; MetaNetX MNXR95260

10. Ketol-acid reductoisomerase (2-Acetolactate), EC 1.1.1.86
   H+ + (S)-2-Aceto-2-hydroxybutanoate + NADPH ⇌ NADP+ + (R)-2,3-Dihydroxy-3-methylpentanoate  (cytoplasm)
   Genes: G_OFS36748__46__1 [OFS36748.1]
   Rhea 13496, 13494; MetaNetX MNXR100902

11. Dihydroxy-acid dehydratase (2,3-dihydroxy-3-methylpentanoate), EC 4.2.1.9
   (R)-2,3-Dihydroxy-3-methylpentanoate → H2O + (S)-3-Methyl-2-oxopentanoate  (cytoplasm)
   Genes: G_OFS28886__46__1 [OFS28886.1] or G_OFS47723__46__1 [OFS47723.1] or G_OFS32504__46__1 [OFS32504.1]
   Rhea 27694, 27696; KEGG R05070; MetaNetX MNXR97359

12. Acetolactate synthase, EC 2.2.1.6
   H+ + 2 Pyruvate → (S)-2-Acetolactate + CO2  (cytoplasm)
   Genes: (G_OFS36746__46__1 [OFS36746.1] or G_OFS36746__46__1 [OFS36746.1]) and G_OFS36747__46__1 [OFS36747.1]
   Rhea 25252, 25251; KEGG R00226; MetaNetX MNXR95271

13. Ketol-acid reductoisomerase (2,3-dihydroxy-3-methylbutanoate), EC 1.1.1.86, 1.1.1.383
   (R)-2,3-Dihydroxy-3-methylbutanoate + NADP+ ⇌ H+ + (S)-2-Acetolactate + NADPH  (cytoplasm)
   Genes: G_OFS36748__46__1 [OFS36748.1]
   Rhea 22070, 22068; KEGG R04439; MetaNetX MNXR97523

14. Dihydroxy-acid dehydratase (2,3-dihydroxy-3-methylbutanoate), EC 4.2.1.9
   (R)-2,3-Dihydroxy-3-methylbutanoate → 3-Methyl-2-oxobutanoate + H2O  (cytoplasm)
   Genes: G_OFS28886__46__1 [OFS28886.1] or G_OFS47723__46__1 [OFS47723.1] or G_OFS32504__46__1 [OFS32504.1]
   Rhea 24810, 24811; KEGG R04441; MetaNetX MNXR97358

15. 3-isopropylmalate dehydratase, EC 4.2.1.33
   3-Carboxy-2-hydroxy-4-methylpentanoate ⇌ 2-Isopropylmaleate + H2O  (cytoplasm)
   Genes: (G_OFS47482__46__1 [OFS47482.1] or G_OFS57466__46__1 [OFS57466.1]) and (G_OFS47483__46__1 [OFS47483.1] or G_OFS57467__46__1 [OFS57467.1])
   Rhea 10679, 10677; KEGG R04001; MetaNetX MNXR100827

16. L-threonine deaminase, EC 4.3.1.19
   L-Threonine → Ammonium + 2-Oxobutanoate  (cytoplasm)
   Genes: G_OFS36754__46__1 [OFS36754.1] or G_OFS70398__46__1 [OFS70398.1] or G_OFS39125__46__1 [OFS39125.1]
   Rhea 22108, 22111; KEGG R00996; MetaNetX MNXR104714

Genes: G_OFS43919__46__1, G_OFS31322__46__1, G_OFS27006__46__1, G_OFS57466__46__1, G_OFS47482__46__1, G_OFS47483__46__1, G_OFS57467__46__1, G_OFS36746__46__1, G_OFS36747__46__1, G_OFS28886__46__1, G_OFS47723__46__1, G_OFS32504__46__1, G_OFS47484__46__1, G_OFS69773__46__1, G_OFS28994__46__1, G_OFS32503__46__1, G_OFS36754__46__1, G_OFS70398__46__1, G_OFS39125__46__1, G_OFS50430__46__1, G_OFS36748__46__1